Path2Models BMID000000142621: Streptomycin biosynthesis
Organism: Thermacetogenium phaeum (strain ATCC BAA-254 / DSM 12270 / PB)
3 reactions and 3 genes.
The model assigns no subsystems; reactions are grouped by the KEGG pathway of their KEGG reaction, so a group may be only a fragment of its pathway. Arrows are two-way because the pipeline did not curate directions.

1. ATP:D-glucose 6-phosphotransferase, EC 2.7.1.1, 2.7.1.2
   H(+) + beta-D-glucose 6-phosphate(2-) + ADP <-> ATP + D-glucopyranose  (intracellular)
   Genes: Tph_c06680

2. 1D-myo-inositol-3-phosphate lyase (isomerizing), EC 5.5.1.4
   beta-D-glucose 6-phosphate(2-) <-> 1D-myo-inositol 3-phosphate(2-)  (intracellular)
   Genes: Tph_c20800

3. alpha-D-Glucose 1-phosphate 1,6-phosphomutase, EC 5.4.2.2, 5.4.2.5
   beta-D-glucose 6-phosphate(2-) <-> alpha-D-glucose 1-phosphate(2-)  (intracellular)
   Genes: Tph_c29090

Genes: Tph_c06680, Tph_c20800, Tph_c29090